Cardiolipin Biosynthesis CL(a-13:0/a-25:0/i-15:0/i-16:0) (SMP0045106, PW046010)

Organism: Homo sapiens
Category: Disease

Description
Cardiolipin (CL) is an important component of the inner mitochondrial membrane where it constitutes about 20% of the total lipid composition. It is essential for the optimal function of numerous enzymes that are involved in mitochondrial energy metabolism. (Wikipedia) Cardiolipin biosynthesis occurs mainly in the mitochondria, but there also exists an alternative synthesis route for CDP-diacylglycerol that takes place in the endoplasmic reticulum. This second route may supplement this pathway. All membrane-localized enzymes are coloured dark green in the image. First, dihydroxyacetone phosphate (or glycerone phosphate) from glycolysis is used by the cytosolic enzyme glycerol-3-phosphate dehydrogenase [NAD(+)] to synthesize sn-glycerol 3-phosphate. Second, the mitochondrial outer membrane enzyme glycerol-3-phosphate acyltransferase esterifies an acyl-group to the sn-1 position of sn-glycerol 3-phosphate to form 1-acyl-sn-glycerol 3-phosphate (lysophosphatidic acid or LPA). Third, the enzyme 1-acyl-sn-glycerol-3-phosphate acyltransferase converts LPA into phosphatidic acid (PA or 1,2-diacyl-sn-glycerol 3-phosphate) by esterifying an acyl-group to the sn-2 position of the glycerol backbone. PA is then transferred to the inner mitochondrial membrane to continue cardiolipin synthesis. Fourth, magnesium-dependent phosphatidate cytidylyltransferase catalyzes the conversion of PA into CDP-diacylglycerol. Fifth, CDP-diacylglycerol--glycerol-3-phosphate 3-phosphatidyltransferase synthesizes phosphatidylglycerophosphate (PGP). Sixth, phosphatidylglycerophosphatase and protein-tyrosine phosphatase dephosphorylates PGP to form phosphatidylglycerol (PG). Last, cardiolipin synthase catalyzes the synthesis of cardiolipin by transferring a phosphatidyl group from a second CDP-diacylglycerol to PG. It requires a divalent metal cation cofactor. Newly synthesized cardiolipins undergo remodeling, a process carried out by the enzyme tafazzin. A mutated tafazzin gene disrupts this post-synthetic remodeling and causes Barth syndrome (BTHS), an X-linked human disease (PMID: 16973164). BTHS patients seem to lack acyl specificity and consequently, many potential cardiolipin species can exist (PMID: 16226238).

Proteins
Phosphatidate cytidylyltransferase 2 (CDS2, O95674); Cardiolipin synthase (CRLS1, Q9UJA2); CDP-diacylglycerol--glycerol-3-phosphate 3-phosphatidyltransferase, mitochondrial (PGS1, Q32NB8); Glycerol-3-phosphate acyltransferase 1, mitochondrial (GPAM, Q9HCL2); Glycerol-3-phosphate dehydrogenase [NAD(+)], cytoplasmic (GPD1, P21695); Phosphatidylglycerophosphatase and protein-tyrosine phosphatase 1 (PTPMT1, Q8WUK0); 1-acyl-sn-glycerol-3-phosphate acyltransferase epsilon (AGPAT5, Q9NUQ2)

Metabolites
Anteisopentacosanoyl-CoA; Anteisotridecanoyl-CoA; CDP-DG(a-13:0/a-25:0); CDP-DG(i-15:0/i-16:0); CL(a-13:0/a-25:0/i-15:0/i-16:0); Coenzyme A; Cytidine monophosphate; Cytidine triphosphate; Dihydroxyacetone phosphate; Glycerol 3-phosphate; Hydrogen Ion; LPA(a-13:0/0:0); NAD; NADH; PA(a-13:0/a-25:0); PG(a-13:0/a-25:0); PGP(a-13:0/a-25:0); Phosphate; Pyrophosphate; Water

Reactions
1. NADH + Dihydroxyacetone phosphate + Hydrogen Ion => NAD + Glycerol 3-phosphate; catalyst: Glycerol-3-phosphate dehydrogenase [NAD(+)], cytoplasmic (GPD1)
2. Anteisotridecanoyl-CoA + Glycerol 3-phosphate => Coenzyme A + LPA(a-13:0/0:0); catalyst: Glycerol-3-phosphate acyltransferase 1, mitochondrial (GPAM)
3. Anteisopentacosanoyl-CoA + LPA(a-13:0/0:0) => Coenzyme A + PA(a-13:0/a-25:0); catalyst: 1-acyl-sn-glycerol-3-phosphate acyltransferase epsilon (AGPAT5)
4. Cytidine triphosphate + PA(a-13:0/a-25:0) => CDP-DG(a-13:0/a-25:0) + Pyrophosphate; catalyst: Phosphatidate cytidylyltransferase 2 (CDS2); EC 2.7.7.41
5. CDP-DG(a-13:0/a-25:0) + Glycerol 3-phosphate => PGP(a-13:0/a-25:0) + Cytidine monophosphate; catalyst: CDP-diacylglycerol--glycerol-3-phosphate 3-phosphatidyltransferase, mitochondrial (PGS1); EC 2.7.8.5
6. PGP(a-13:0/a-25:0) + Water => PG(a-13:0/a-25:0) + Phosphate; catalyst: Phosphatidylglycerophosphatase and protein-tyrosine phosphatase 1 (PTPMT1)
7. PG(a-13:0/a-25:0) + CDP-DG(i-15:0/i-16:0) => Cytidine monophosphate + CL(a-13:0/a-25:0/i-15:0/i-16:0); catalyst: Cardiolipin synthase (CRLS1)

Linked pathways
Glycolysis via Dihydroxyacetone phosphate

References
PMID 16678169, PMID 21173190, PMID 22409430, PMID 18238778, PMID 16460752, PMID 24549054, PMID 7772607, PMID 14702039, PMID 17974005